AGORA2 Enterococcus faecalis T14: Fructose and mannose metabolism
Organism: Enterococcus faecalis T14
11 reactions and 9 genes.

- D-Fructose 1-phosphate <=> Dihydroxyacetone phosphate + D-Glyceraldehyde in the cytosol. D-Fructose 1-Phosphate D-Glyceraldehyde-3-Phosphate-Lyase (EC 4.1.2.13), encoded by UCQ_RS09390.
- L-Rhamnulose 1-phosphate <=> Dihydroxyacetone phosphate + (S)-lactaldehyde in the cytosol. Rhamnulose-1-phosphate aldolase (EC 4.1.2.19), encoded by UCQ_RS05995.
- ATP + D-Mannose => ADP + H+ + D-Mannose 6-phosphate in the cytosol. Hexokinase (D-Mannose:ATP) (EC 2.7.1.1, 2.7.1.7), no gene assigned.
- D-Mannose 6-phosphate <=> D-Fructose 6-phosphate in the cytosol. Mannose-6-Phosphate Isomerase (EC 5.3.1.8), encoded by UCQ_RS15155.
- D-Mannitol 1-phosphate + NAD+ <=> D-Fructose 6-phosphate + H+ + NADH in the cytosol. mannitol-1-phosphate 5-dehydrogenase (EC 1.1.1.17), encoded by UCQ_RS05885.
- NAD+ + D-Sorbitol 6-phosphate <=> D-Fructose 6-phosphate + H+ + NADH in the cytosol. sorbitol-6-phosphate dehydrogenase (EC 1.1.1.140), encoded by UCQ_RS03695.
- D-Mannose 1-phosphate <=> D-Mannose 6-phosphate in the cytosol. Phosphomannomutase (EC 5.4.2.8), encoded by UCQ_RS14530.
- L-Rhamnose <=> L-Rhamnulose in the cytosol. L-rhamnose isomerase (EC 5.3.1.14), encoded by UCQ_RS05990.
- ATP + L-Rhamnulose => ADP + H+ + L-Rhamnulose 1-phosphate in the cytosol. rhamnulokinase (EC 2.7.1.5), encoded by UCQ_RS05985.
- D-glucose <=> D-Fructose in the cytosol. xylose isomerase (EC 5.3.1.5), encoded by UCQ_RS06555.
- ATP + D-Fructose => ADP + D-Fructose 6-phosphate + H+ in the cytosol. Hexokinase (D-Fructose:ATP) (EC 2.7.1.1, 2.7.1.4), no gene assigned.

Genes: UCQ_RS09390, UCQ_RS05885, UCQ_RS15155, UCQ_RS14530, UCQ_RS05990, UCQ_RS05985, UCQ_RS05995, UCQ_RS03695, UCQ_RS06555